# Phosphatidylinositol glycan anchor biosynthesis class U protein (gene PIGU, UniProt Q9H490, HMDBP07332, locus 20q11.22); also called Cell division cycle protein 91-like 1, GPI transamidase component PIG-U, Protein CDC91-like 1 (part 1 of 2)

Organism: Homo sapiens
Type: enzyme
Location: Multi-pass membrane protein (Potential); Endoplasmic reticulum membrane
General function: Involved in GPI anchor biosynthetic process
Specific function: Component of the GPI transamidase complex. May be involved in the recognition of either the GPI attachment signal or the lipid portion of GPI
Domains: PIG-U (PF06728)

## Associated metabolites
Phosphatidylinositol-3,4,5-trisphosphate; PI(16:0/16:0); PI(16:0/16:1(9Z)); PI(16:0/16:2(9Z,12Z)); PI(16:0/18:0); PI(16:0/18:1(11Z)); PI(16:0/18:1(9Z)); PI(16:0/18:2(9Z,12Z)); PI(16:0/20:0); PI(16:0/20:2(11Z,14Z)); PI(16:0/20:3(5Z,8Z,11Z)); PI(16:0/20:3(8Z,11Z,14Z)); PI(16:0/20:4(5Z,8Z,11Z,14Z)); PI(16:0/20:4(8Z,11Z,14Z,17Z)); PI(16:0/22:2(13Z,16Z)); PI(16:0/22:3(10Z,13Z,16Z)); PI(16:0/22:4(10Z,13Z,16Z,19Z)); PI(16:0/22:4(7Z,10Z,13Z,16Z)); PI(16:0/22:5(4Z,7Z,10Z,13Z,16Z)); PI(16:0/22:5(7Z,10Z,13Z,16Z,19Z)); PI(16:1(9Z)/16:0); PI(16:1(9Z)/16:1(9Z)); PI(16:1(9Z)/18:0); PI(16:1(9Z)/18:1(11Z)); PI(16:1(9Z)/18:1(9Z)); PI(16:2(9Z,12Z)/16:0); PI(16:2(9Z,12Z)/18:0); PI(16:2(9Z,12Z)/22:3(10Z,13Z,16Z)); PI(18:0/16:0); PI(18:0/16:1(9Z)); PI(18:0/16:2(9Z,12Z)); PI(18:0/18:0); PI(18:0/18:2(9Z,12Z)); PI(18:0/18:3(6Z,9Z,12Z)); PI(18:0/18:3(9Z,12Z,15Z)); PI(18:0/20:2(11Z,14Z)); PI(18:0/20:3(5Z,8Z,11Z)); PI(18:0/20:3(8Z,11Z,14Z)); PI(18:0/20:4(5Z,8Z,11Z,14Z)); PI(18:0/20:4(8Z,11Z,14Z,17Z)); PI(18:0/22:4(10Z,13Z,16Z,19Z)); PI(18:0/22:4(7Z,10Z,13Z,16Z)); PI(18:0/22:5(4Z,7Z,10Z,13Z,16Z)); PI(18:0/22:5(7Z,10Z,13Z,16Z,19Z)); PI(18:0/22:6(4Z,7Z,10Z,13Z,16Z,19Z)); PI(18:1(11Z)/16:0); PI(18:1(11Z)/16:1(9Z)); PI(18:1(11Z)/18:1(11Z)); PI(18:1(11Z)/18:1(9Z)); PI(18:1(11Z)/18:2(9Z,12Z)); PI(18:1(11Z)/18:3(6Z,9Z,12Z)); PI(18:1(11Z)/18:3(9Z,12Z,15Z)); PI(18:1(11Z)/20:1(11Z)); PI(18:1(11Z)/20:3(5Z,8Z,11Z)); PI(18:1(11Z)/20:3(8Z,11Z,14Z)); PI(18:1(11Z)/20:4(5Z,8Z,11Z,14Z)); PI(18:1(11Z)/20:4(8Z,11Z,14Z,17Z)); PI(18:1(9Z)/16:0); PI(18:1(9Z)/16:1(9Z)); PI(18:1(9Z)/18:1(11Z)); PI(18:1(9Z)/18:1(9Z)); PI(18:1(9Z)/18:2(9Z,12Z)); PI(18:1(9Z)/18:3(6Z,9Z,12Z)); PI(18:1(9Z)/18:3(9Z,12Z,15Z)); PI(18:1(9Z)/20:1(11Z)); PI(18:1(9Z)/20:3(5Z,8Z,11Z)); PI(18:1(9Z)/20:3(8Z,11Z,14Z)); PI(18:1(9Z)/20:4(5Z,8Z,11Z,14Z)); PI(18:1(9Z)/20:4(8Z,11Z,14Z,17Z)); PI(18:2(9Z,12Z)/16:0); PI(18:2(9Z,12Z)/18:0); PI(18:2(9Z,12Z)/18:1(11Z)); PI(18:2(9Z,12Z)/18:1(9Z)); PI(18:2(9Z,12Z)/18:2(9Z,12Z)); PI(18:2(9Z,12Z)/20:0); PI(18:2(9Z,12Z)/20:1(11Z)); PI(18:2(9Z,12Z)/20:2(11Z,14Z)); PI(18:2(9Z,12Z)/20:3(5Z,8Z,11Z)); PI(18:2(9Z,12Z)/20:3(8Z,11Z,14Z)); PI(18:2(9Z,12Z)/22:2(13Z,16Z)); PI(18:2(9Z,12Z)/22:3(10Z,13Z,16Z)); PI(18:3(6Z,9Z,12Z)/18:0); PI(18:3(6Z,9Z,12Z)/18:1(11Z)); PI(18:3(6Z,9Z,12Z)/18:1(9Z)); PI(18:3(6Z,9Z,12Z)/22:3(10Z,13Z,16Z)); PI(18:3(9Z,12Z,15Z)/18:0); PI(18:3(9Z,12Z,15Z)/18:1(11Z)); PI(18:3(9Z,12Z,15Z)/18:1(9Z)); PI(18:3(9Z,12Z,15Z)/22:3(10Z,13Z,16Z)); PI(20:0/16:0); PI(20:0/18:2(9Z,12Z)); PI(20:0/20:3(8Z,11Z,14Z)); PI(20:0/20:4(5Z,8Z,11Z,14Z)); PI(20:1(11Z)/18:1(11Z)); PI(20:1(11Z)/18:1(9Z)); PI(20:1(11Z)/18:2(9Z,12Z)); PI(20:1(11Z)/20:4(5Z,8Z,11Z,14Z)); PI(20:1(11Z)/20:4(8Z,11Z,14Z,17Z)); PI(20:2(11Z,14Z)/16:0); PI(20:2(11Z,14Z)/18:0); PI(20:2(11Z,14Z)/18:2(9Z,12Z)); PI(20:2(11Z,14Z)/20:2(11Z,14Z)); PI(20:3(5Z,8Z,11Z)/16:0); PI(20:3(5Z,8Z,11Z)/18:0); PI(20:3(5Z,8Z,11Z)/18:1(11Z)); PI(20:3(5Z,8Z,11Z)/18:1(9Z)); PI(20:3(5Z,8Z,11Z)/18:2(9Z,12Z)); PI(20:3(5Z,8Z,11Z)/20:3(5Z,8Z,11Z)); PI(20:3(5Z,8Z,11Z)/20:3(8Z,11Z,14Z)); PI(20:3(8Z,11Z,14Z)/16:0); PI(20:3(8Z,11Z,14Z)/18:0); PI(20:3(8Z,11Z,14Z)/18:1(11Z)); PI(20:3(8Z,11Z,14Z)/18:1(9Z)); PI(20:3(8Z,11Z,14Z)/18:2(9Z,12Z)); PI(20:3(8Z,11Z,14Z)/20:3(5Z,8Z,11Z)); PI(20:3(8Z,11Z,14Z)/20:3(8Z,11Z,14Z)); PI(20:4(5Z,8Z,11Z,14Z)/16:0); PI(20:4(5Z,8Z,11Z,14Z)/18:0); PI(20:4(5Z,8Z,11Z,14Z)/18:1(11Z)); PI(20:4(5Z,8Z,11Z,14Z)/18:1(9Z)); PI(20:4(5Z,8Z,11Z,14Z)/20:0); PI(20:4(5Z,8Z,11Z,14Z)/20:1(11Z)); PI(20:4(8Z,11Z,14Z,17Z)/16:0); PI(20:4(8Z,11Z,14Z,17Z)/18:0); PI(20:4(8Z,11Z,14Z,17Z)/18:1(11Z)); PI(20:4(8Z,11Z,14Z,17Z)/18:1(9Z)); PI(20:4(8Z,11Z,14Z,17Z)/20:0); PI(20:4(8Z,11Z,14Z,17Z)/20:1(11Z)); PI(22:2(13Z,16Z)/16:0); PI(22:2(13Z,16Z)/18:2(9Z,12Z)); PI(22:3(10Z,13Z,16Z)/16:0); PI(22:3(10Z,13Z,16Z)/16:2(9Z,12Z)); PI(22:3(10Z,13Z,16Z)/18:2(9Z,12Z)); PI(22:3(10Z,13Z,16Z)/18:3(6Z,9Z,12Z)); PI(22:3(10Z,13Z,16Z)/18:3(9Z,12Z,15Z)); PI(22:4(10Z,13Z,16Z,19Z)/16:0); PI(22:4(10Z,13Z,16Z,19Z)/18:0); PI(22:4(7Z,10Z,13Z,16Z)/16:0); PI(22:4(7Z,10Z,13Z,16Z)/18:0); PI(22:5(4Z,7Z,10Z,13Z,16Z)/16:0); PI(22:5(4Z,7Z,10Z,13Z,16Z)/18:0); PI(22:5(7Z,10Z,13Z,16Z,19Z)/16:0); PI(22:5(7Z,10Z,13Z,16Z,19Z)/18:0); PI(22:6(4Z,7Z,10Z,13Z,16Z,19Z)/18:0); PIP(16:0/22:4(10Z,13Z,16Z,19Z)); PIP(16:0/18:0); PIP(16:0/18:1(11Z)); PIP[3'](16:0/18:1(9Z)); PIP(16:0/18:2(9Z,12Z)); PIP(16:0/20:1(11Z)); PIP(16:0/20:2(11Z,14Z)); PIP(16:0/20:3(5Z,8Z,11Z)); PIP(16:0/20:3(8Z,11Z,14Z)); PIP(16:0/20:4(5Z,8Z,11Z,14Z)); PIP(16:0/20:4(8Z,11Z,14Z,17Z)); PIP(16:0/22:2(13Z,16Z)); PIP(16:0/22:4(7Z,10Z,13Z,16Z)); PIP(16:0/22:5(4Z,7Z,10Z,13Z,16Z)); PIP(16:0/22:5(7Z,10Z,13Z,16Z,19Z)); PIP(16:1(9Z)/16:1(9Z)); PIP(16:1(9Z)/18:0); PIP(16:1(9Z)/18:1(11Z)); PIP(16:1(9Z)/18:1(9Z)); PIP(16:2(9Z,12Z)/16:0); PIP(16:2(9Z,12Z)/18:0); PIP(16:2(9Z,12Z)/22:3(10Z,13Z,16Z)); PIP(18:0/16:0); PIP(18:0/16:1(9Z)); PIP(18:0/16:2(9Z,12Z)); PIP(18:0/18:1(11Z)); PIP(18:0/18:1(9Z)); PIP(18:0/18:2(9Z,12Z)); PIP(18:0/18:3(6Z,9Z,12Z)); PIP(18:0/18:3(9Z,12Z,15Z)); PIP(18:0/20:3(5Z,8Z,11Z)); PIP(18:0/20:3(8Z,11Z,14Z)); PIP(18:0/20:4(5Z,8Z,11Z,14Z)); PIP(18:0/20:4(8Z,11Z,14Z,17Z)); PIP(18:1(11Z)/16:0); PIP(18:1(11Z)/16:1(9Z)); PIP(18:1(11Z)/18:0); PIP(18:1(11Z)/18:1(11Z)); PIP(18:1(11Z)/18:1(9Z)); PIP(18:1(11Z)/18:2(9Z,12Z)); PIP(18:1(11Z)/18:3(6Z,9Z,12Z)); PIP(18:1(11Z)/20:3(5Z,8Z,11Z)); PIP(18:1(11Z)/20:3(8Z,11Z,14Z)); PIP(18:1(11Z)/20:4(5Z,8Z,11Z,14Z)); PIP(18:1(11Z)/20:4(8Z,11Z,14Z,17Z)); PIP(18:1(15Z)/20:1(11Z)); PIP(18:1(9Z)/16:0); PIP(18:1(9Z)/16:1(9Z)); PIP(18:1(9Z)/18:0); PIP(18:1(9Z)/18:1(11Z)); PIP(18:1(9Z)/18:1(9Z)); PIP(18:1(9Z)/18:2(9Z,12Z)); PIP(18:1(9Z)/20:1(11Z)); PIP(18:1(9Z)/20:3(5Z,8Z,11Z)); PIP(18:1(9Z)/20:3(8Z,11Z,14Z)); PIP(18:1(9Z)/20:4(5Z,8Z,11Z,14Z)); PIP(18:1(9Z)/20:4(8Z,11Z,14Z,17Z)); PIP(18:1(9Z)/18:3(6Z,9Z,12Z)); PIP(18:2(9Z,12Z)/16:0); PIP(18:2(9Z,12Z)/18:0); PIP(18:2(9Z,12Z)/18:1(11Z)); PIP(18:2(9Z,12Z)/18:1(9Z)); PIP(18:2(9Z,12Z)/18:2(9Z,12Z)); PIP(18:2(9Z,12Z)/20:0); PIP(18:2(9Z,12Z)/20:1(11Z)); PIP(18:2(9Z,12Z)/20:2(11Z,14Z)); PIP(18:2(9Z,12Z)/20:3(5Z,8Z,11Z)); PIP(18:2(9Z,12Z)/20:3(8Z,11Z,14Z)); PIP(18:3(6Z,9Z,12Z)/18:0); PIP(18:3(6Z,9Z,12Z)/18:1(11Z)); PIP(18:3(6Z,9Z,12Z)/18:1(9Z)); PIP(18:3(9Z,12Z,15Z)/18:0); PIP(20:0/18:2(9Z,12Z)); PIP(20:1(11Z)/16:0); PIP(20:1(11Z)/18:1(11Z)); PIP(20:1(11Z)/18:1(9Z)); PIP(20:1(11Z)/18:2(9Z,12Z)); PIP(20:2(11Z,14Z)/18:0); PIP(20:2(11Z,14Z)/16:0); PIP(20:2(11Z,14Z)/18:2(9Z,12Z)); PIP(20:3(5Z,8Z,11Z)/16:0); PIP(20:3(5Z,8Z,11Z)/18:0); PIP(20:3(5Z,8Z,11Z)/18:1(11Z)); PIP(20:3(5Z,8Z,11Z)/18:1(9Z)); PIP(20:3(5Z,8Z,11Z)/18:2(9Z,12Z)); PIP(20:3(8Z,11Z,14Z)/16:0); PIP(20:3(8Z,11Z,14Z)/18:0); PIP(20:3(8Z,11Z,14Z)/18:1(11Z)); PIP(20:3(8Z,11Z,14Z)/18:1(9Z)); PIP(20:3(8Z,11Z,14Z)/18:2(9Z,12Z)); PIP(20:4(5Z,8Z,11Z,14Z)/16:0); PIP(20:4(5Z,8Z,11Z,14Z)/18:0); PIP(20:4(5Z,8Z,11Z,14Z)/18:1(11Z)); PIP(20:4(5Z,8Z,11Z,14Z)/18:1(9Z)); PIP(20:4(8Z,11Z,14Z,17Z)/16:0); PIP(20:4(8Z,11Z,14Z,17Z)/18:0); PIP(20:4(8Z,11Z,14Z,17Z)/18:1(11Z)); PIP(20:4(8Z,11Z,14Z,17Z)/18:1(9Z)); PIP(22:2(13Z,16Z)/16:0); PIP(22:3(10Z,13Z,16Z)/16:2(9Z,12Z)); PIP(22:4(10Z,13Z,16Z,19Z)/16:0); PIP(22:4(7Z,10Z,13Z,16Z)/16:0); PIP(22:5(4Z,7Z,10Z,13Z,16Z)/16:0); PIP(22:5(7Z,10Z,13Z,16Z,19Z)/16:0); PIP2(16:0/16:0); PIP2(16:0/16:1(9Z)); PIP2(16:0/16:2(9Z,12Z)); PIP2(16:0/18:0); PIP2(16:0/18:1(11Z)); PIP2(16:0/18:1(9Z)); PIP2(16:0/18:2(9Z,12Z)); PIP2(16:0/20:1(11Z)); PIP2(16:0/20:2(11Z,14Z)); PIP2(16:0/20:3(5Z,8Z,11Z)); PIP2(16:0/20:3(8Z,11Z,14Z)); PIP2(16:0/20:4(5Z,8Z,11Z,14Z)); PIP2(16:0/20:4(8Z,11Z,14Z,17Z)); PIP2(16:0/22:2(13Z,16Z)); PIP2(16:0/22:3(10Z,13Z,16Z)); PIP2(16:0/22:4(10Z,13Z,16Z,19Z)); PIP2(16:0/22:4(7Z,10Z,13Z,16Z)); PIP2(16:0/22:5(4Z,7Z,10Z,13Z,16Z)); PIP2(16:0/22:5(7Z,10Z,13Z,16Z,19Z)); PIP2(16:1(9Z)/16:0); PIP2(16:1(9Z)/16:1(9Z)); PIP2(16:1(9Z)/18:0); PIP2(16:1(9Z)/18:1(11Z)); PIP2(16:1(9Z)/18:1(9Z)); PIP2(16:2(9Z,12Z)/16:0); PIP2(16:2(9Z,12Z)/18:0); PIP2(16:2(9Z,12Z)/22:3(10Z,13Z,16Z)); PIP2(18:0/16:0); PIP2(18:0/16:1(9Z)); PIP2(18:0/16:2(9Z,12Z)); PIP2(18:0/18:1(11Z)); PIP2(18:0/18:1(9Z)); PIP2(18:0/18:2(9Z,12Z)); PIP2(18:0/18:3(6Z,9Z,12Z)); PIP2(18:0/18:3(9Z,12Z,15Z)); PIP2(18:0/20:2(11Z,14Z)); PIP2(18:0/20:3(5Z,8Z,11Z)); PIP2(18:0/20:3(8Z,11Z,14Z)); PIP2(18:0/20:4(5Z,8Z,11Z,14Z)); PIP2(18:0/20:4(8Z,11Z,14Z,17Z)); PIP2(18:1(11Z)/16:0); PIP2(18:1(11Z)/16:1(9Z)); PIP2(18:1(11Z)/18:0); PIP2(18:1(11Z)/18:1(11Z)); PIP2(18:1(11Z)/18:1(9Z)); PIP2(18:1(11Z)/18:2(9Z,12Z)); PIP2(18:1(11Z)/18:3(6Z,9Z,12Z)); PIP2(18:1(11Z)/18:3(9Z,12Z,15Z)); PIP2(18:1(11Z)/20:1(11Z)); PIP2(18:1(11Z)/20:3(5Z,8Z,11Z)); PIP2(18:1(11Z)/20:3(8Z,11Z,14Z)); PIP2(18:1(11Z)/20:4(5Z,8Z,11Z,14Z)); PIP2(18:1(11Z)/20:4(8Z,11Z,14Z,17Z)); PIP2(18:1(9Z)/16:0); PIP2(18:1(9Z)/16:1(9Z)); PIP2(18:1(9Z)/18:0); PIP2(18:1(9Z)/18:1(11Z)); PIP2(18:1(9Z)/18:1(9Z)); PIP2(18:1(9Z)/18:2(9Z,12Z)); PIP2(18:1(9Z)/18:3(6Z,9Z,12Z)); PIP2(18:1(9Z)/18:3(9Z,12Z,15Z)); PIP2(18:1(9Z)/20:1(11Z)); PIP2(18:1(9Z)/20:3(5Z,8Z,11Z)); PIP2(18:1(9Z)/20:3(8Z,11Z,14Z)); PIP2(18:1(9Z)/20:4(5Z,8Z,11Z,14Z)); PIP2(18:1(9Z)/20:4(8Z,11Z,14Z,17Z)); PIP2(18:2(9Z,12Z)/16:0); PIP2(18:2(9Z,12Z)/18:0); PIP2(18:2(9Z,12Z)/18:1(11Z)); PIP2(18:2(9Z,12Z)/18:1(9Z)); PIP2(18:2(9Z,12Z)/18:2(9Z,12Z)); PIP2(18:2(9Z,12Z)/20:0); PIP2(18:2(9Z,12Z)/20:1(11Z)); PIP2(18:2(9Z,12Z)/20:2(11Z,14Z)); PIP2(18:2(9Z,12Z)/20:3(5Z,8Z,11Z)); PIP2(18:2(9Z,12Z)/20:3(8Z,11Z,14Z)); PIP2(18:3(6Z,9Z,12Z)/18:0); PIP2(18:3(6Z,9Z,12Z)/18:1(11Z)); PIP2(18:3(6Z,9Z,12Z)/18:1(9Z)); PIP2(18:3(9Z,12Z,15Z)/18:0); PIP2(18:3(9Z,12Z,15Z)/18:1(11Z)); PIP2(18:3(9Z,12Z,15Z)/18:1(9Z)); PIP2(20:0/18:2(9Z,12Z)); PIP2(20:1(11Z)/16:0); PIP2(20:1(11Z)/18:1(11Z)); PIP2(20:1(11Z)/18:1(9Z)); PIP2(20:1(11Z)/18:2(9Z,12Z)); PIP2(20:2(11Z,14Z)/16:0); PIP2(20:2(11Z,14Z)/18:0); PIP2(20:2(11Z,14Z)/18:2(9Z,12Z)); PIP2(20:3(5Z,8Z,11Z)/16:0); PIP2(20:3(5Z,8Z,11Z)/18:0); PIP2(20:3(5Z,8Z,11Z)/18:1(11Z)); PIP2(20:3(5Z,8Z,11Z)/18:1(9Z)); PIP2(20:3(5Z,8Z,11Z)/18:2(9Z,12Z)); PIP2(20:3(8Z,11Z,14Z)/16:0); PIP2(20:3(8Z,11Z,14Z)/18:0); PIP2(20:3(8Z,11Z,14Z)/18:1(11Z)); PIP2(20:3(8Z,11Z,14Z)/18:1(9Z)); PIP2(20:3(8Z,11Z,14Z)/18:2(9Z,12Z)); PIP2(20:4(5Z,8Z,11Z,14Z)/16:0); PIP2(20:4(5Z,8Z,11Z,14Z)/18:0); PIP2(20:4(5Z,8Z,11Z,14Z)/18:1(11Z)); PIP2(20:4(5Z,8Z,11Z,14Z)/18:1(9Z)); PIP2(20:4(8Z,11Z,14Z,17Z)/16:0); PIP2(20:4(8Z,11Z,14Z,17Z)/18:0); PIP2(20:4(8Z,11Z,14Z,17Z)/18:1(11Z)); PIP2(20:4(8Z,11Z,14Z,17Z)/18:1(9Z)); PIP2(22:2(13Z,16Z)/16:0); PIP2(22:3(10Z,13Z,16Z)/16:0); PIP2(22:3(10Z,13Z,16Z)/16:2(9Z,12Z)); PIP2(22:4(10Z,13Z,16Z,19Z)/16:0); PIP2(22:4(7Z,10Z,13Z,16Z)/16:0); PIP2(22:5(4Z,7Z,10Z,13Z,16Z)/16:0); PIP2(22:5(7Z,10Z,13Z,16Z,19Z)/16:0); PIP3(16:0/16:0); PIP3(16:0/16:1(9Z)); PIP3(16:0/18:1(11Z)); PIP3(16:0/18:1(9Z)); PIP3(18:0/16:1(9Z)); PIP3(18:0/18:1(11Z)); PIP3(18:0/18:1(9Z)); PIP3(18:1(11Z)/18:1(11Z)); PIP3(18:1(11Z)/18:1(9Z)); PIP3(18:1(11Z)/20:3(5Z,8Z,11Z)); PIP3(18:1(11Z)/20:3(8Z,11Z,14Z)); PIP3(18:1(9Z)/18:1(11Z)); PIP3(18:1(9Z)/18:1(9Z)); PIP3(18:1(9Z)/20:3(5Z,8Z,11Z)); PIP3(18:1(9Z)/20:3(8Z,11Z,14Z)); PIP3(18:2(9Z,12Z)/20:1(11Z)); Cer(d18:1/12:0); Cer(d18:1/18:1(9Z)); Cer(d18:1/16:0); Cer(d18:1/18:0); Cer(d18:1/20:0); Cer(d18:1/22:0); Cer(d18:1/24:1(15Z)); Cer(d18:1/26:0); Cer(d18:1/24:0); Cer(d18:1/25:0); Cer(t18:0/16:0); Cer(d18:1/23:0); Cer(d18:0/12:0); Cer(d18:0/14:0); Cer(d18:0/16:0); Cer(d18:0/18:0); Cer(d18:0/18:1(11Z)); Cer(d18:0/18:1(9Z)); Cer(d18:0/20:0); Cer(d18:0/22:0); Cer(d18:0/22:1(13Z)); Cer(d18:0/23:0); Cer(d18:0/24:0); Cer(d18:0/24:1(15Z)); Cer(d18:0/25:0); Cer(d18:0/26:0); Cer(d18:0/26:1(17Z)); Cer(d18:1/14:0); Cer(d18:1/18:1(11Z)); Cer(d18:1/22:1(13Z)); Sphingosine; Sphingosine 1-phosphate; Glucosylsphingosine; Galactosylsphingosine; Phytosphingosine; Phytosphingosine-1-P; Sphinganine; Sphinganine 1-phosphate; 3-Dehydrosphinganine; 3-O-Sulfogalactosylceramide (d18:1/24:0); Galabiosylceramide (d18:1/9Z-18:1); Galabiosylceramide (d18:1/16:0); Galabiosylceramide (d18:1/18:0); Galabiosylceramide (d18:1/20:0); Galabiosylceramide (d18:1/22:0); Galabiosylceramide (d18:1/24:1(15Z)); Galabiosylceramide (d18:1/26:1(17Z)); Galabiosylceramide (d18:1/26:0); Galabiosylceramide (d18:1/24:0); Galabiosylceramide (d18:1/25:0); LacCer(d18:1/12:0); LacCer(d18:1/24:1(15Z)); LacCer(d18:1/26:1(17Z)); LacCer(d18:1/26:0); LacCer(d18:1/25:0); Trihexosylceramide (d18:1/12:0); Trihexosylceramide (d18:1/9Z-18:1); Trihexosylceramide (d18:1/16:0); Trihexosylceramide (d18:1/18:0); Trihexosylceramide (d18:1/20:0); Trihexosylceramide (d18:1/22:0); Trihexosylceramide (d18:1/24:1(15Z)); Trihexosylceramide (d18:1/26:1(17Z)); Trihexosylceramide (d18:1/24:0); Trihexosylceramide (d18:1/25:0); Tetrahexosylceramide (d18:1/12:0); Tetrahexosylceramide (d18:1/9Z-18:1); Tetrahexosylceramide (d18:1/16:0); Tetrahexosylceramide (d18:1/18:0); Tetrahexosylceramide (d18:1/20:0); Tetrahexosylceramide (d18:1/22:0); Tetrahexosylceramide (d18:1/24:1(15Z)); Tetrahexosylceramide (d18:1/26:1(17Z)); Tetrahexosylceramide (d18:1/26:0); Tetrahexosylceramide (d18:1/24:0); Tetrahexosylceramide (d18:1/25:0); GlcCer(d18:1/12:0); GlcCer(d18:1/9Z-18:1); GlcCer(d18:1/16:0); GlcCer(d18:1/18:0); GlcCer(d18:1/20:0); GlcCer(d18:1/22:0); GlcCer(d18:1/24:1(15Z)); GlcCer(d18:1/26:1(17Z)); GlcCer(d18:1/26:0); GlcCer(d18:1/24:0); GlcCer(d18:1/25:0); LacCer(d18:1/16:0); Dihydroceramide; Galactosylceramide (d18:1/16:0); Galactosylceramide (d18:1/18:0); Galactosylceramide (d18:1/20:0); Galactosylceramide (d18:1/22:0); Galactosylceramide (d18:1/24:1(15Z)); Galactosylceramide (d18:1/26:1(17Z)); Galactosylceramide (d18:1/18:1(9Z)); LacCer(d18:1/18:0); Lactosyceramide (d18:1/18:1(9Z)); LacCer(d18:1/22:0); LacCer(d18:1/24:0); Inositol-P-ceramide